De Novo Triacylglycerol Biosynthesis TG(20:3(8Z,11Z,14Z)/18:4(6Z,9Z,12Z,15Z)/18:3(9Z,12Z,15Z)) (SMP0035065, PW035967)

Organism: Homo sapiens
Category: Metabolite Pathway / Metabolic

Summary
A triglyceride (TG, triacylglycerol, TAG, or triacylglyceride) is an ester derived from glycerol and three fatty acids. Triglycerides are the main constituents of body fat in humans and other animals, as well as vegetable fat. They are also present in the blood to enable the bidirectional transference of adipose fat and blood glucose from the liver, and are a major component of human skin oils. (Wikipedia) De novo biosynthesis of triglycerides is also known as the phosphatidic acid pathway, and it is mainly associated with the liver and adipose tissue. All membrane-localized enzymes are coloured dark green in the image. First, dihydroxyacetone phosphate (or glycerone phosphate) from glycolysis is used by the cytosolic enzyme glycerol-3-phosphate dehydrogenase [NAD(+)] to synthesize sn-glycerol 3-phosphate. Second, the mitochondrial outer membrane enzyme glycerol-3-phosphate acyltransferase esterifies an acyl-group to the sn-1 position of sn-glycerol 3-phosphate to form 1-acyl-sn-glycerol 3-phosphate (lysophosphatidic acid or LPA). The next three steps are localized to the endoplasmic reticulum membrane. The enzyme 1-acyl-sn-glycerol-3-phosphate acyltransferase converts LPA into phosphatidic acid (1,2-diacyl-sn-glycerol 3-phosphate) by esterifying an acyl-group to the sn-2 position of the glycerol backbone. Next, magnesium-dependent phosphatidate phosphatase catalyzes the conversion of phosphatidic acid into diacylglycerol. Last, the enzyme diacylglycerol O-acyltransferase synthesizes triacylglycerol from diacylglycerol and a fatty acyl-CoA.

Proteins
Glycerol-3-phosphate acyltransferase 1, mitochondrial (GPAM, Q9HCL2); Glycerol-3-phosphate dehydrogenase [NAD(+)], cytoplasmic (GPD1, P21695); 1-acyl-sn-glycerol-3-phosphate acyltransferase alpha (AGPAT1, Q99943); Diacylglycerol O-acyltransferase 1 (DGAT1, O75907); Phosphatidate phosphatase LPIN1 (LPIN1, Q14693)

Metabolites
Coenzyme A; DG(20:3(8Z,11Z,14Z)/18:4(6Z,9Z,12Z,15Z)/0:0); Dihomo-gamma-Linolenoyl-CoA; Dihydroxyacetone phosphate; Glycerol 3-phosphate; Hydrogen Ion; LPA(20:3(8Z,11Z,14Z)/0:0); NAD; NADH; PA(20:3(8Z,11Z,14Z)/18:4(6Z,9Z,12Z,15Z)); Phosphate; Stearidonoyl-CoA; TG(20:3(8Z,11Z,14Z)/18:4(6Z,9Z,12Z,15Z)/18:3(9Z,12Z,15Z)); Water; alpha-Linolenoyl-CoA

Steps
1. NADH + Dihydroxyacetone phosphate + Hydrogen Ion => NAD + Glycerol 3-phosphate; enzyme: Glycerol-3-phosphate dehydrogenase [NAD(+)], cytoplasmic (GPD1)
2. Dihomo-gamma-Linolenoyl-CoA + Glycerol 3-phosphate => Coenzyme A + LPA(20:3(8Z,11Z,14Z)/0:0); enzyme: Glycerol-3-phosphate acyltransferase 1, mitochondrial (GPAM)
3. LPA(20:3(8Z,11Z,14Z)/0:0) + Stearidonoyl-CoA => Coenzyme A + PA(20:3(8Z,11Z,14Z)/18:4(6Z,9Z,12Z,15Z)); enzyme: 1-acyl-sn-glycerol-3-phosphate acyltransferase alpha (AGPAT1)
4. Water + PA(20:3(8Z,11Z,14Z)/18:4(6Z,9Z,12Z,15Z)) => DG(20:3(8Z,11Z,14Z)/18:4(6Z,9Z,12Z,15Z)/0:0) + Phosphate; enzyme: Phosphatidate phosphatase LPIN1 (LPIN1)
5. alpha-Linolenoyl-CoA + DG(20:3(8Z,11Z,14Z)/18:4(6Z,9Z,12Z,15Z)/0:0) => Coenzyme A + TG(20:3(8Z,11Z,14Z)/18:4(6Z,9Z,12Z,15Z)/18:3(9Z,12Z,15Z)); enzyme: Diacylglycerol O-acyltransferase 1 (DGAT1)

Linked pathways
Glycolysis via Dihydroxyacetone phosphate

References
PMID 18238778, PMID 21873652, PMID 16214399, PMID 8944226, PMID 24549054, PMID 7772607, PMID 14702039, PMID 17974005